Cardiolipin Biosynthesis CL(i-14:0/19:0/19:0/i-24:0) (PW247416)

Organism: Homo sapiens
Category: Metabolic

Summary
Cardiolipin (CL) is an important component of the inner mitochondrial membrane where it constitutes about 20% of the total lipid composition. It is essential for the optimal function of numerous enzymes that are involved in mitochondrial energy metabolism (Wikipedia). Cardiolipin biosynthesis occurs mainly in the mitochondria, but there also exists an alternative synthesis route for CDP-diacylglycerol that takes place in the endoplasmic reticulum. This second route may supplement this pathway. All membrane-localized enzymes are coloured dark green in the image. First, dihydroxyacetone phosphate (or glycerone phosphate) from glycolysis is used by the cytosolic enzyme glycerol-3-phosphate dehydrogenase [NAD(+)] to synthesize sn-glycerol 3-phosphate. Second, the mitochondrial outer membrane enzyme glycerol-3-phosphate acyltransferase esterifies an acyl-group to the sn-1 position of sn-glycerol 3-phosphate to form 1-acyl-sn-glycerol 3-phosphate (lysophosphatidic acid or LPA). Third, the enzyme 1-acyl-sn-glycerol-3-phosphate acyltransferase converts LPA into phosphatidic acid (PA or 1,2-diacyl-sn-glycerol 3-phosphate) by esterifying an acyl-group to the sn-2 position of the glycerol backbone. PA is then transferred to the inner mitochondrial membrane to continue cardiolipin synthesis. Fourth, magnesium-dependent phosphatidate cytidylyltransferase catalyzes the conversion of PA into CDP-diacylglycerol. Fifth, CDP-diacylglycerol--glycerol-3-phosphate 3-phosphatidyltransferase synthesizes phosphatidylglycerophosphate (PGP). Sixth, phosphatidylglycerophosphatase and protein-tyrosine phosphatase dephosphorylates PGP to form phosphatidylglycerol (PG). Last, cardiolipin synthase catalyzes the synthesis of cardiolipin by transferring a phosphatidyl group from a second CDP-diacylglycerol to PG. It requires a divalent metal cation cofactor.

Reactions among these elements
1. Dihydroxyacetone phosphate + NADH => Glycerol 3-phosphate + NAD; catalysed by Glycerol-3-phosphate dehydrogenase [NAD(+)], cytoplasmic (GPD1)
2. Isotetradecanoyl-CoA + Glycerol 3-phosphate => Coenzyme A + LysoPA(i-14:0/0:0); catalysed by Glycerol-3-phosphate acyltransferase (GPAM)

Proteins
Glycerol-3-phosphate dehydrogenase [NAD(+)], cytoplasmic (GPD1, P21695); 1-Acyl-sn-glycerol-3-phosphate acyltransferase epsilon (AGPAT5, Q9NUQ2); Phosphatidate cytidylyltransferase 2 (CDS2, O95674); CDP-diacylglycerol--glycerol-3-phosphate 3-phosphatidyltransferase, mitochondrial (PGS1, Q32NB8); Phosphatidylglycerophosphatase and protein-tyrosine phosphatase 1 (PTPMT1, Q8WUK0); Cardiolipin synthase (CRLS1, Q9UJA2); Glycerol-3-phosphate acyltransferase

Genes in the diagram
GPAM

Metabolites
Coenzyme A; Cytidine monophosphate; Cytidine triphosphate; Dihydroxyacetone phosphate; Glycerol 3-phosphate; Hydrogen Ion; Isotetradecanoyl-CoA; LysoPA(i-14:0/0:0); NAD; NADH; Nonadecanoyl-CoA; PG(16:0/16:0); Phosphate; Pyrophosphate; Water

References
PMID 16678169, PMID 21173190, PMID 22409430, PMID 16460752